One subsystem of AGORA2 Streptococcus anginosus SK1138, a genome-scale metabolic model of Streptococcus anginosus SK1138, version 2.01: 7 reactions and 8 genes.

1. 5-Hydroxy-L-Tryptophan Decarboxy-Lyase, EC 4.1.1.28
   5-hydroxy-L-tryptophan + proton -> Carbon dioxide + Serotonin  (cytosol)
   Genes: WP_003041253.1 or HMPREF1126_RS05245
   MetaNetX MNXR95078

2. 5-Hydroxykynurenamine Decarboxy-Lyase, EC 4.1.1.28
   5-hydroxykynurenine + proton -> 5-Hydroxykynurenamine + Carbon dioxide  (cytosol)
   Genes: HMPREF1126_RS05245 or WP_003041253.1
   MetaNetX MNXR279

3. Acetyl Coenzyme A C-Acetyltransferase, EC 2.3.1.9
   2 Acetyl-CoA <-> Acetoacetyl-CoA + Coenzyme A  (cytosol)
   Genes: HMPREF1126_RS07550 or (WP_003042119.1 or HMPREF1126_RS07550)
   Rhea 21039; KEGG R00238; MetaNetX MNXR95194

4. 5-(2-Formylethyl)-4,6-dihydroxypicolinate: NADP+ Oxidoreductase
   5-(beta-Formylethyl)-4,6-dihydroxypicolinate + Water + Nicotinamide adenine dinucleotide phosphate <-> 5-(beta-Carboxyethyl)-4,6-dihydroxypicolinate + 2 proton + Nicotinamide adenine dinucleotide phosphate - reduced  (cytosol)
   Genes: WP_003043049.1 or HMPREF1126_RS06860

5. 5-(2-Formylethyl)-4,6-dihydroxypicolinate: NAD+ Oxidoreductase
   5-(beta-Formylethyl)-4,6-dihydroxypicolinate + Water + Nicotinamide adenine dinucleotide <-> 5-(beta-Carboxyethyl)-4,6-dihydroxypicolinate + 2 proton + Nicotinamide adenine dinucleotide - reduced  (cytosol)
   Genes: WP_003043049.1 or HMPREF1126_RS06860

6. tryptophan synthase (indoleglycerol phosphate), EC 4.2.1.20
   C-(3-Indolyl)-glycerol 3-phosphate + L-serine -> Glyceraldehyde 3-phosphate + Water + L-tryptophan  (cytosol)
   Genes: 1161422.3.1863_11.peg or 1161422.3.1864_11.peg
   MetaNetX MNXR7565

7. L-Tryptophan Decarboxy-Lyase, EC 4.1.1.28
   proton + L-tryptophan -> Carbon dioxide + Tryptamine  (cytosol)
   Genes: WP_003041253.1 or HMPREF1126_RS05245
   Rhea 30342; KEGG R00685; MetaNetX MNXR101250

Genes: WP_003041253.1, HMPREF1126_RS05245, HMPREF1126_RS07550, WP_003042119.1, WP_003043049.1, HMPREF1126_RS06860, 1161422.3.1863_11.peg, 1161422.3.1864_11.peg

Subsystem: Tryptophan metabolism